Biosynthesis of amino acids - Lacticaseibacillus rhamnosus LOCK900
KEGG pathway lro01230
Organism: Lacticaseibacillus rhamnosus LOCK900 (Prokaryotes > Bacteria > Bacilli > Lacticaseibacillus)
The steps and any description are KEGG's general ones. This genome's genes are matched to them by orthology.
Class: Pathway map

[Lysine biosynthesis, acetyl-DAP pathway, aspartate => lysine (module M00525, complete in this genome)]
1) L-Aspartate => 4-Phospho-L-aspartate. ATP + L-Aspartate <=> ADP + 4-Phospho-L-aspartate (R00480, EC 2.7.2.4). Catalysed by aspartate kinase: LOCK900_0099, LOCK900_2117.
2) 4-Phospho-L-aspartate => L-Aspartate 4-semialdehyde. L-Aspartate 4-semialdehyde + Orthophosphate + NADP+ <=> 4-Phospho-L-aspartate + NADPH + H+ (R02291, EC 1.2.1.11). Catalysed by aspartate-semialdehyde dehydrogenase: LOCK900_0101.
3) L-Aspartate 4-semialdehyde => (2S,4S)-4-Hydroxy-2,3,4,5-tetrahydrodipicolinate. L-Aspartate 4-semialdehyde + Pyruvate <=> (2S,4S)-4-Hydroxy-2,3,4,5-tetrahydrodipicolinate + H2O (R10147, EC 4.3.3.7). Catalysed by 4-hydroxy-tetrahydrodipicolinate synthase: LOCK900_0094, LOCK900_0443.
4) (2S,4S)-4-Hydroxy-2,3,4,5-tetrahydrodipicolinate => 2,3,4,5-Tetrahydrodipicolinate. 2,3,4,5-Tetrahydrodipicolinate + NAD+ + H2O <=> (2S,4S)-4-Hydroxy-2,3,4,5-tetrahydrodipicolinate + NADH + H+ (R04198, EC 1.17.1.8). Catalysed by 4-hydroxy-tetrahydrodipicolinate reductase: LOCK900_0093. Alternatively: 2,3,4,5-Tetrahydrodipicolinate + NADP+ + H2O <=> (2S,4S)-4-Hydroxy-2,3,4,5-tetrahydrodipicolinate + NADPH + H+ (R04199, EC 1.17.1.8). Catalysed by 4-hydroxy-tetrahydrodipicolinate reductase: LOCK900_0093.
5) 2,3,4,5-Tetrahydrodipicolinate => N-Acetyl-L-2-amino-6-oxopimelate. 2,3,4,5-Tetrahydrodipicolinate + Acetyl-CoA + H2O <=> N-Acetyl-L-2-amino-6-oxopimelate + CoA (R04364, EC 2.3.1.89). Catalysed by tetrahydrodipicolinate N-acetyltransferase: LOCK900_0097.
6) N-Acetyl-L-2-amino-6-oxopimelate => N6-Acetyl-LL-2,6-diaminoheptanedioate. N6-Acetyl-LL-2,6-diaminoheptanedioate + 2-Oxoglutarate <=> N-Acetyl-L-2-amino-6-oxopimelate + L-Glutamate (R04467, EC 2.6.1.-). Catalysed by aminotransferase: LOCK900_0790, LOCK900_2122.
7) N6-Acetyl-LL-2,6-diaminoheptanedioate => LL-2,6-Diaminoheptanedioate. N6-Acetyl-LL-2,6-diaminoheptanedioate + H2O <=> Acetate + LL-2,6-Diaminoheptanedioate (R02733, EC 3.5.1.47). Catalysed by N-acetyldiaminopimelate deacetylase: LOCK900_0096.
8) LL-2,6-Diaminoheptanedioate <=> meso-2,6-Diaminoheptanedioate (R02735, EC 5.1.1.7). Catalysed by diaminopimelate epimerase: LOCK900_0100.
9) meso-2,6-Diaminoheptanedioate => L-Lysine. meso-2,6-Diaminoheptanedioate <=> L-Lysine + CO2 (R00451, EC 4.1.1.20). Catalysed by diaminopimelate decarboxylase: LOCK900_0098.

[Histidine biosynthesis, PRPP => histidine (module M00026, complete in this genome)]
1) 5-Phospho-alpha-D-ribose 1-diphosphate => 1-(5-Phospho-D-ribosyl)-ATP. 1-(5-Phospho-D-ribosyl)-ATP + Diphosphate <=> ATP + 5-Phospho-alpha-D-ribose 1-diphosphate (R01071, EC 2.4.2.17). Catalysed by ATP phosphoribosyltransferase: LOCK900_1417; ATP phosphoribosyltransferase regulatory subunit: LOCK900_1418.
2) 1-(5-Phospho-D-ribosyl)-ATP => Phosphoribosyl-AMP. 1-(5-Phospho-D-ribosyl)-ATP + H2O <=> Phosphoribosyl-AMP + Diphosphate (R04035, EC 3.6.1.31). Catalysed by phosphoribosyl-ATP pyrophosphohydrolase: LOCK900_1410.
3) Phosphoribosyl-AMP => 5-(5-Phospho-D-ribosylaminoformimino)-1-(5-phosphoribosyl)-imidazole-4-carboxamide. Phosphoribosyl-AMP + H2O <=> 5-(5-Phospho-D-ribosylaminoformimino)-1-(5-phosphoribosyl)-imidazole-4-carboxamide (R04037, EC 3.5.4.19). Catalysed by phosphoribosyl-AMP cyclohydrolase: LOCK900_1411.
4) 5-(5-Phospho-D-ribosylaminoformimino)-1-(5-phosphoribosyl)-imidazole-4-carboxamide <=> N-(5'-Phospho-D-1'-ribulosylformimino)-5-amino-1-(5''-phospho-D-ribosyl)-4-imidazolecarboxamide (R04640, EC 5.3.1.16). Catalysed by phosphoribosylformimino-5-aminoimidazole carboxamide ribotide isomerase: LOCK900_1413.
5) N-(5'-Phospho-D-1'-ribulosylformimino)-5-amino-1-(5''-phospho-D-ribosyl)-4-imidazolecarboxamide => D-erythro-1-(Imidazol-4-yl)glycerol 3-phosphate. N-(5'-Phospho-D-1'-ribulosylformimino)-5-amino-1-(5''-phospho-D-ribosyl)-4-imidazolecarboxamide + L-Glutamine <=> D-erythro-1-(Imidazol-4-yl)glycerol 3-phosphate + 1-(5'-Phosphoribosyl)-5-amino-4-imidazolecarboxamide + L-Glutamate (R04558, EC 4.3.2.10). Catalysed by imidazole glycerol-phosphate synthase subunit HisF: LOCK900_1412; imidazole glycerol-phosphate synthase subunit HisH: LOCK900_1414.
6) D-erythro-1-(Imidazol-4-yl)glycerol 3-phosphate => 3-(Imidazol-4-yl)-2-oxopropyl phosphate. D-erythro-1-(Imidazol-4-yl)glycerol 3-phosphate <=> 3-(Imidazol-4-yl)-2-oxopropyl phosphate + H2O (R03457, EC 4.2.1.19). Catalysed by imidazoleglycerol-phosphate dehydratase: LOCK900_1415.
7) 3-(Imidazol-4-yl)-2-oxopropyl phosphate => L-Histidinol phosphate. L-Histidinol phosphate + 2-Oxoglutarate <=> 3-(Imidazol-4-yl)-2-oxopropyl phosphate + L-Glutamate (R03243, EC 2.6.1.9). Catalysed by histidinol-phosphate aminotransferase: LOCK900_1409, LOCK900_1419.
8) L-Histidinol phosphate => L-Histidinol. L-Histidinol phosphate + H2O <=> L-Histidinol + Orthophosphate (R03013, EC 3.1.3.15). Catalysed by histidinol-phosphatase (PHP family): LOCK900_1189.
9) L-Histidinol => L-Histidinal. L-Histidinol + NAD+ <=> L-Histidinal + NADH + H+ (R03012, EC 1.1.1.23). Catalysed by histidinol dehydrogenase: LOCK900_1416.
10) L-Histidinal => L-Histidine. L-Histidinal + H2O + NAD+ <=> L-Histidine + NADH + H+ (R01163, EC 1.1.1.23). Catalysed by histidinol dehydrogenase: LOCK900_1416.

[Glycolysis, core module involving three-carbon compounds (module M00002, complete in this genome)]
1) Glycerone phosphate <=> D-Glyceraldehyde 3-phosphate. D-Glyceraldehyde 3-phosphate <=> Glycerone phosphate (R01015, EC 5.3.1.1). Catalysed by triosephosphate isomerase (TIM): LOCK900_0901.
2) D-Glyceraldehyde 3-phosphate <=> 3-Phospho-D-glyceroyl phosphate. D-Glyceraldehyde 3-phosphate + Orthophosphate + NAD+ <=> 3-Phospho-D-glyceroyl phosphate + NADH + H+ (R01061, EC 1.2.1.12). Catalysed by glyceraldehyde 3-phosphate dehydrogenase (phosphorylating): LOCK900_0899.
3) 3-Phospho-D-glyceroyl phosphate <=> 3-Phospho-D-glycerate. ATP + 3-Phospho-D-glycerate <=> ADP + 3-Phospho-D-glyceroyl phosphate (R01512, EC 2.7.2.3). Catalysed by phosphoglycerate kinase: LOCK900_0900.
4) 3-Phospho-D-glycerate <=> 2-Phospho-D-glycerate. 2-Phospho-D-glycerate <=> 3-Phospho-D-glycerate (R01518, EC 5.4.2.11). Catalysed by 2,3-bisphosphoglycerate-dependent phosphoglycerate mutase: LOCK900_2099, LOCK900_2315.
5) 2-Phospho-D-glycerate <=> Phosphoenolpyruvate. 2-Phospho-D-glycerate <=> Phosphoenolpyruvate + H2O (R00658, EC 4.2.1.11). Catalysed by enolase 1/2/3: LOCK900_0902.
6) Phosphoenolpyruvate => Pyruvate. ATP + Pyruvate <=> ADP + Phosphoenolpyruvate (R00200, EC 2.7.1.40). Catalysed by pyruvate kinase: LOCK900_1345.

[Threonine biosynthesis, aspartate => homoserine => threonine (module M00018, complete in this genome)]
1) L-Aspartate => 4-Phospho-L-aspartate. Reaction R00480 (LOCK900_0099, LOCK900_2117), as in step 1 of module M00525.
2) 4-Phospho-L-aspartate => L-Aspartate 4-semialdehyde. Reaction R02291 (LOCK900_0101), as in step 2 of module M00525.
3) L-Aspartate 4-semialdehyde => L-Homoserine. L-Homoserine + NAD+ <=> L-Aspartate 4-semialdehyde + NADH + H+ (R01773, EC 1.1.1.3). Catalysed by homoserine dehydrogenase: LOCK900_2116. Alternatively: L-Homoserine + NADP+ <=> L-Aspartate 4-semialdehyde + NADPH + H+ (R01775, EC 1.1.1.3). Catalysed by homoserine dehydrogenase: LOCK900_2116.
4) L-Homoserine => O-Phospho-L-homoserine. ATP + L-Homoserine <=> ADP + O-Phospho-L-homoserine (R01771, EC 2.7.1.39). Catalysed by homoserine kinase: LOCK900_2114.
5) O-Phospho-L-homoserine => L-Threonine. O-Phospho-L-homoserine + H2O <=> L-Threonine + Orthophosphate (R01466, EC 4.2.3.1). Catalysed by threonine synthase: LOCK900_2115.

[Proline biosynthesis, glutamate => proline (module M00015, complete in this genome)]
1) L-Glutamate => L-Glutamyl 5-phosphate. ATP + L-Glutamate <=> ADP + L-Glutamyl 5-phosphate (R00239, EC 2.7.2.11). Catalysed by glutamate 5-kinase: LOCK900_2330.
2) L-Glutamyl 5-phosphate => L-Glutamate 5-semialdehyde. L-Glutamate 5-semialdehyde + Orthophosphate + NADP+ <=> L-Glutamyl 5-phosphate + NADPH + H+ (R03313, EC 1.2.1.41). Catalysed by glutamate-5-semialdehyde dehydrogenase: LOCK900_2329.
3) L-Glutamate 5-semialdehyde => (S)-1-Pyrroline-5-carboxylate. L-Glutamate 5-semialdehyde <=> (S)-1-Pyrroline-5-carboxylate + H2O (R03314). Non-enzymatic.
4) (S)-1-Pyrroline-5-carboxylate => L-Proline. L-Proline + NADP+ <=> (S)-1-Pyrroline-5-carboxylate + NADPH + H+ (R01251, EC 1.5.1.2). Catalysed by pyrroline-5-carboxylate reductase: LOCK900_1804.

[Cysteine biosynthesis, serine => cysteine (module M00021, complete in this genome)]
1) L-Serine => O-Acetyl-L-serine. L-Serine + Acetyl-CoA <=> O-Acetyl-L-serine + CoA (R00586, EC 2.3.1.30). Catalysed by serine O-acetyltransferase: LOCK900_0521.
2) O-Acetyl-L-serine + Hydrogen sulfide => L-Cysteine. O-Acetyl-L-serine + Hydrogen sulfide <=> L-Cysteine + Acetate (R00897, EC 2.5.1.47). Catalysed by cysteine synthase: LOCK900_0522.

[Methionine biosynthesis, aspartate => homoserine => methionine (module M00017, partly present)]
1) L-Aspartate => 4-Phospho-L-aspartate. Reaction R00480 (LOCK900_0099, LOCK900_2117), as in step 1 of module M00525.
2) 4-Phospho-L-aspartate => L-Aspartate 4-semialdehyde. Reaction R02291 (LOCK900_0101), as in step 2 of module M00525.
3) L-Aspartate 4-semialdehyde => L-Homoserine. Reaction R01773 (LOCK900_2116), as in step 3 of module M00018. Alternatively: Reaction R01775 (LOCK900_2116), as in step 3 of module M00018.
4) L-Homoserine => O-Succinyl-L-homoserine. Reaction R01777. No gene is listed for this step.
5) O-Succinyl-L-homoserine => L-Cystathionine. Reaction R03260. No gene is listed for this step.
6) From the product of step 3: L-Homoserine => O-Phospho-L-homoserine. Reaction R01771 (LOCK900_2114), as in step 4 of module M00018.
7) O-Phospho-L-homoserine => L-Cystathionine. Reaction R13363. No gene is listed for this step.
8) L-Cystathionine => L-Homocysteine. L-Cystathionine + H2O <=> L-Homocysteine + Ammonia + Pyruvate (R01286, EC 4.4.1.13). Catalysed by cysteine-S-conjugate beta-lyase: LOCK900_0526; cysteine-S-conjugate beta-lyase: LOCK900_0330, LOCK900_0437, LOCK900_0820.
9) L-Homocysteine => L-Methionine. 5-Methyltetrahydropteroyltri-L-glutamate + L-Homocysteine <=> Tetrahydropteroyltri-L-glutamate + L-Methionine (R04405, EC 2.1.1.14). Catalysed by 5-methyltetrahydropteroyltriglutamate--homocysteine methyltransferase: LOCK900_0543.

[Tryptophan biosynthesis, chorismate => tryptophan (module M00023, partly present)]
1) Chorismate => Anthranilate. Reaction R00985 or R00986. No gene is listed for this step.
2) Anthranilate => N-(5-Phospho-D-ribosyl)anthranilate. N-(5-Phospho-D-ribosyl)anthranilate + Diphosphate <=> Anthranilate + 5-Phospho-alpha-D-ribose 1-diphosphate (R01073, EC 2.4.2.18). Catalysed by anthranilate phosphoribosyltransferase: LOCK900_0086.
3) N-(5-Phospho-D-ribosyl)anthranilate <=> 1-(2-Carboxyphenylamino)-1-deoxy-D-ribulose 5-phosphate (R03509, EC 5.3.1.24). Catalysed by phosphoribosylanthranilate isomerase: LOCK900_0084.
4) 1-(2-Carboxyphenylamino)-1-deoxy-D-ribulose 5-phosphate => Indoleglycerol phosphate. 1-(2-Carboxyphenylamino)-1-deoxy-D-ribulose 5-phosphate <=> Indoleglycerol phosphate + CO2 + H2O (R03508, EC 4.1.1.48). Catalysed by indole-3-glycerol phosphate synthase: LOCK900_0085.
5) Indoleglycerol phosphate => L-Tryptophan. L-Serine + Indoleglycerol phosphate <=> L-Tryptophan + D-Glyceraldehyde 3-phosphate + H2O (R02722, EC 4.2.1.20). Catalysed by tryptophan synthase alpha chain: LOCK900_0082; tryptophan synthase beta chain: LOCK900_0083.

[Formaldehyde assimilation, ribulose monophosphate pathway (module M00345, partly present)]
1) D-Ribulose 5-phosphate + Formaldehyde <=> D-arabino-Hex-3-ulose 6-phosphate. Reaction R05338. No gene is listed for this step.
2) D-arabino-Hex-3-ulose 6-phosphate <=> D-Fructose 6-phosphate (R05339, EC 5.3.1.27). Catalysed by 6-phospho-3-hexuloisomerase: LOCK900_2137.
3) D-Fructose 6-phosphate <=> D-Fructose 1,6-bisphosphate. ATP + D-Fructose 6-phosphate <=> ADP + D-Fructose 1,6-bisphosphate (R00756, EC 2.7.1.11). Catalysed by 6-phosphofructokinase 1: LOCK900_1344.
4) D-Fructose 1,6-bisphosphate <=> D-Glyceraldehyde 3-phosphate. D-Fructose 1,6-bisphosphate <=> Glycerone phosphate + D-Glyceraldehyde 3-phosphate (R01068, EC 4.1.2.13). Catalysed by fructose-bisphosphate aldolase, class II: LOCK900_0179, LOCK900_0376, LOCK900_0389, LOCK900_0398, LOCK900_0428, LOCK900_0487.

[Cysteine biosynthesis, methionine => cysteine (module M00609, partly present)]
1) L-Methionine => S-Adenosyl-L-methionine. Orthophosphate + Diphosphate + S-Adenosyl-L-methionine <=> ATP + L-Methionine + H2O (R00177, EC 2.5.1.6). Catalysed by S-adenosylmethionine synthetase: LOCK900_0803.
2) S-Adenosyl-L-methionine => S-Adenosyl-L-homocysteine. Reaction R10404. No gene is listed for this step.
3) S-Adenosyl-L-homocysteine => S-Ribosyl-L-homocysteine. S-Adenosyl-L-homocysteine + H2O <=> S-Ribosyl-L-homocysteine + Adenine (R00194, EC 3.2.2.9). Catalysed by adenosylhomocysteine nucleosidase: LOCK900_1268.
4) S-Ribosyl-L-homocysteine => L-Homocysteine. S-Ribosyl-L-homocysteine <=> (S)-4,5-Dihydroxypentane-2,3-dione + L-Homocysteine (R01291, EC 4.4.1.21). Catalysed by S-ribosylhomocysteine lyase: LOCK900_0694.
5) L-Homocysteine => L-Cystathionine. Reaction R10305. No gene is listed for this step.
6) L-Cystathionine => L-Cysteine. Reaction R01001. No gene is listed for this step.

[Arginine biosynthesis, ornithine => arginine (module M00844, partly present)]
1) Carbamoyl phosphate + L-Ornithine => L-Citrulline. Reaction R01398. No gene is listed for this step.
2) L-Citrulline + L-Aspartate => N-(L-Arginino)succinate. ATP + L-Citrulline + L-Aspartate <=> AMP + Diphosphate + N-(L-Arginino)succinate (R01954, EC 6.3.4.5). Catalysed by argininosuccinate synthase: LOCK900_2807.
3) N-(L-Arginino)succinate => L-Arginine + Fumarate. N-(L-Arginino)succinate <=> Fumarate + L-Arginine (R01086, EC 4.3.2.1). Catalysed by argininosuccinate lyase: LOCK900_2808.

[Further reactions]
  Pyruvate => (S)-2-Acetolactate. (S)-2-Acetolactate + CO2 <=> 2 Pyruvate (R00226, EC 2.2.1.6). Catalysed by acetolactate synthase I/II/III large subunit: LOCK900_1845.
  3-Methyl-2-oxobutanoic acid <=> L-Valine. L-Valine + 2-Oxoglutarate <=> 3-Methyl-2-oxobutanoic acid + L-Glutamate (R01214, EC 2.6.1.42). Catalysed by branched-chain amino acid aminotransferase: LOCK900_1979.
  2-Oxobutanoate => (S)-2-Aceto-2-hydroxybutanoate. Pyruvate + 2-Oxobutanoate <=> (S)-2-Aceto-2-hydroxybutanoate + CO2 (R08648, EC 2.2.1.6). Catalysed by acetolactate synthase I/II/III large subunit: LOCK900_1845.
  (S)-3-Methyl-2-oxopentanoic acid <=> L-Isoleucine. L-Isoleucine + 2-Oxoglutarate <=> (S)-3-Methyl-2-oxopentanoic acid + L-Glutamate (R02199, EC 2.6.1.42). Catalysed by branched-chain amino acid aminotransferase: LOCK900_1979.
  N-Succinyl-LL-2,6-diaminoheptanedioate => LL-2,6-Diaminoheptanedioate. N-Succinyl-LL-2,6-diaminoheptanedioate + H2O <=> Succinate + LL-2,6-Diaminoheptanedioate (R02734, EC 3.5.1.18). Catalysed by succinyl-diaminopimelate desuccinylase: LOCK900_1158, LOCK900_1786.
  D-Xylulose 5-phosphate <=> D-Ribulose 5-phosphate. D-Ribulose 5-phosphate <=> D-Xylulose 5-phosphate (R01529, EC 5.1.3.1). Catalysed by ribulose-phosphate 3-epimerase: LOCK900_1608, LOCK900_2136.
  D-Ribulose 5-phosphate <=> D-Ribose 5-phosphate. D-Ribose 5-phosphate <=> D-Ribulose 5-phosphate (R01056, EC 5.3.1.6). Catalysed by ribose 5-phosphate isomerase A: LOCK900_2693.
  3-Phospho-D-glycerate <=> 3-Phosphonooxypyruvate. 3-Phospho-D-glycerate + NAD+ <=> 3-Phosphonooxypyruvate + NADH + H+ (R01513, EC 1.1.1.95). Catalysed by D-3-phosphoglycerate dehydrogenase / 2-oxoglutarate reductase: LOCK900_0386.
  Chorismate <=> Prephenate (R01715, EC 5.4.99.5). Catalysed by chorismate mutase: LOCK900_0978.
  Phenylpyruvate => L-Phenylalanine. L-Phenylalanine + 2-Oxoglutarate <=> Phenylpyruvate + L-Glutamate (R00694, EC 2.6.1.9). Catalysed by histidinol-phosphate aminotransferase: LOCK900_1409, LOCK900_1419.
  3-(4-Hydroxyphenyl)pyruvate => L-Tyrosine. L-Tyrosine + 2-Oxoglutarate <=> 3-(4-Hydroxyphenyl)pyruvate + L-Glutamate (R00734, EC 2.6.1.9). Catalysed by histidinol-phosphate aminotransferase: LOCK900_1409, LOCK900_1419.
  D-Ribose 5-phosphate => 5-Phospho-alpha-D-ribose 1-diphosphate. ATP + D-Ribose 5-phosphate <=> AMP + 5-Phospho-alpha-D-ribose 1-diphosphate (R01049, EC 2.7.6.1). Catalysed by ribose-phosphate pyrophosphokinase: LOCK900_2557, LOCK900_2876.
  Pyruvate => Oxaloacetate. ATP + Pyruvate + HCO3- <=> ADP + Orthophosphate + Oxaloacetate (R00344, EC 6.4.1.1). Catalysed by pyruvate carboxylase: LOCK900_1299.
  L-Aspartate => L-Asparagine. ATP + L-Aspartate + L-Glutamine + H2O <=> AMP + Diphosphate + L-Asparagine + L-Glutamate (R00578, EC 6.3.5.4). Catalysed by asparagine synthase (glutamine-hydrolysing): LOCK900_2138.
  L-Glutamate => L-Glutamine. ATP + L-Glutamate + Ammonia <=> ADP + Orthophosphate + L-Glutamine (R00253, EC 6.3.1.2). Catalysed by glutamine synthetase: LOCK900_0497, LOCK900_1641.
  L-Glutamine => L-Glutamate. 2 L-Glutamate + NADP+ <=> L-Glutamine + 2-Oxoglutarate + NADPH + H+ (R00114, EC 1.4.1.13). Catalysed by glutamate synthase (NADPH) large chain: LOCK900_2521; glutamate synthase (NADPH) small chain: LOCK900_2520.
  Glycine <=> L-Serine. 5,10-Methylenetetrahydrofolate + Glycine + H2O <=> Tetrahydrofolate + L-Serine (R00945, EC 2.1.2.1). Catalysed by glycine hydroxymethyltransferase: LOCK900_1138.
  L-Serine => Pyruvate. L-Serine <=> Pyruvate + Ammonia (R00220, EC 4.3.1.17). Catalysed by L-serine dehydratase: LOCK900_1182, LOCK900_1183.
  (S)-1-Pyrroline-5-carboxylate => L-Proline. L-Proline + NAD+ <=> (S)-1-Pyrroline-5-carboxylate + NADH + H+ (R01248, EC 1.5.1.2). Catalysed by pyrroline-5-carboxylate reductase: LOCK900_1804.
  O-Phospho-L-serine => L-Cysteine. O-Phospho-L-serine + Hydrogen sulfide <=> L-Cysteine + Orthophosphate (R07274, EC 2.5.1.47). Catalysed by cysteine synthase: LOCK900_0522.
  L-Histidinol => L-Histidine. L-Histidinol + 2 NAD+ + H2O <=> L-Histidine + 2 NADH + 2 H+ (R01158, EC 1.1.1.23). Catalysed by histidinol dehydrogenase: LOCK900_1416.
  L-Leucine <=> 4-Methyl-2-oxopentanoate. L-Leucine + 2-Oxoglutarate <=> 4-Methyl-2-oxopentanoate + L-Glutamate (R01090, EC 2.6.1.42). Catalysed by branched-chain amino acid aminotransferase: LOCK900_1979.

[Modules complete in this genome]
  Cysteine biosynthesis, serine => cysteine (M00021)
  Histidine biosynthesis, PRPP => histidine (M00026)
  Glycolysis, core module involving three-carbon compounds (M00002)
  PRPP biosynthesis, ribose-5P => PRPP (M00005)
  Lysine biosynthesis, acetyl-DAP pathway, aspartate => lysine (M00525)
  Proline biosynthesis, glutamate => proline (M00015)
  Threonine biosynthesis, aspartate => homoserine => threonine (M00018)
